Reactions with no subsystem in Phocaeicola abscessus CCUG 55929
Subsystem of EMBL GEMs Phocaeicola abscessus CCUG 55929, a genome-scale metabolic model of Phocaeicola abscessus CCUG 55929. It holds 10 reactions and 5 genes.

1. Cysteine transaminase irreversible (CYSTAi), EC 2.6.1.3
   L-Glutamate + Mercaptopyruvate -> 2-Oxoglutarate + L-Cysteine  (cytosol)

2. Biomass reaction (Growth)
   0.000215957 10-Formyltetrahydrofolate + 0.497466 L-Alanine + 0.000215957 S-Adenosyl-L-methionine + 0.286451 L-Arginine + 0.233442 L-Asparagine + 0.233442 L-Aspartate + 52.4155 ATP + 0.00504062 Calcium + 0.00504062 Chloride + 0.000557809 CoA + 9.68419e-05 Co2+ + 0.129292 CTP + 0.000686609 Cu2+ + 0.0886878 L-Cysteine + 0.0253397 DATP + 0.0261638 DCTP + 0.0261638 DGTP + 0.0253397 DTTP + 0.000215957 FAD + 0.00650293 Fe2+ + 0.00756142 Fe3+ + 0.254849 L-Glutamine + 0.254849 L-Glutamate + 0.59329 Glycine + 0.208303 GTP + 47.0666 H2O + 0.0917461 L-Histidine + 0.281354 L-Isoleucine + 0.189029 Potassium + 0.436303 L-Leucine + 0.332324 L-Lysine + 0.148832 L-Methionine + 0.00840103 Magnesium + 0.000215957 5,10-Methylenetetrahydrofolate + 0.000669178 Mn2+ + 9.68419e-05 Menaquinol 8 + 0.00177318 NAD+ + 0.000432883 NADP+ + 0.179414 L-Phenylalanine + 0.214074 L-Proline + 0.000215957 Pyridoxal 5'-phosphate + 0.000215957 Riboflavin + 0.208977 L-Serine + 0.004201 Sulfate + 0.000215957 5,6,7,8-Tetrahydrofolate + 0.000215957 Thiamine diphosphate + 0.245675 L-Threonine + 0.0550478 L-Tryptophan + 0.133541 L-Tyrosine + 0.0968419 Undecaprenyl-diphospho-N-acetylmuramoyl-(N-acetylglucosamine)-L-ala-D-glu-meso-2,6-diaminopimeloyl-D-ala-D-ala + 0.139553 UTP + 0.409798 L-Valine + 0.000330231 Zinc -> 52.2462 ADP + 52.2462 H+ + 52.242 Phosphate + 0.749462 Diphosphate  (cytosol)

3. Glutathione peroxidase (GTHPe_1)
   Oxidized glutathione + 2 H2O <-> 2 Reduced glutathione + Hydrogen peroxide  (extracellular space)
   Genes: BN102_RS07480 [WP_019208499_1]

4. 3 hydroxyacyl CoA dehydrogenase  acetoacetyl CoA (HACD1_2)
   Acetoacetyl-CoA + H+ + NADH <-> NAD+ + S 3 Hydroxybutyryl CoA  (cytosol)

5. 3 hydroxyacyl CoA dehydratase  3 hydroxybutanoyl CoA (ECOAH1_2)
   S 3 Hydroxybutyryl CoA <-> Crotonoyl-CoA + H2O  (cytosol)

6. IMP cyclohydrolase (ICH), EC 3.5.4.10
   5-Formamido-1-(5-phospho-D-ribosyl)imidazole-4-carboxamide -> H2O + IMP  (cytosol)
   Genes: purH [WP_019207576_1]

7. Phosphoglycerate kinase (PGK_1)
   3-Phospho-D-glyceroyl phosphate + ADP <-> 3-Phospho-D-glycerate + ATP  (cytosol)
   Genes: BN102_RS03255 [WP_019207645_1]

8. Ferredoxin : nadp reductase (FRNDPR2r_1)
   H+ + NADH + 2 NADP+ + Ferredoxin (reduced form 4:2) -> NAD+ + 2 NADPH + Ferredoxin (oxidized form 4:2)  (cytosol)
   Genes: BN102_RS08835 [WP_036787833_1]

9. Pyruvate synthase (POR_2)
   CoA + Pyruvate + Ferredoxin (oxidized form 4:2) <-> Acetyl-CoA + CO2 + H+ + Ferredoxin (reduced form 4:2)  (cytosol)
   Genes: nifJ [WP_036787005_1]

10. Sulfite reductase (ferredoxin dependent) (SULR3_1)
   8 H+ + Sulfite + 3 Ferredoxin (reduced form 4:2) -> 3 H2O + Hydrogen sulfide + 3 Ferredoxin (oxidized form 4:2)  (cytosol)